One subsystem of AGORA2 Escherichia coli DEC13D, a genome-scale metabolic model of Escherichia coli DEC13D, version 2.01: 5 reactions and 6 genes.

- 4-hydroxybenzoate + H+ ⇌ CO2 + Phenol in the cytosol. 4 hydroxybenzoate carboxy lyase phenol forming, encoded by BE23_RS01315. MetaNetX MNXR7063.
- 4-nitrophenyl phosphate(2-) + H2O → H+ + phosphate + 4-Hydroxynitrobenzene, p-Nitrophenol in the cytosol. 4-Nitrophenyl phosphate phosphohydrolase (EC 3.1.3.1, 3.1.3.2, 3.1.3.41), encoded by WP_001180892.1 or WP_000814402.1 or BE23_RS21120. MetaNetX MNXR6332.
- anthranilate + ATP ⇌ N-Adenylylanthranilate + Diphosphate in the cytosol. ATP:anthranilate N-adenylyltransferase, encoded by BE23_RS22130.
- 4-Aminobenzoate + 2 H+ + NADPH + O2 → 4-Aminophenol + CO2 + H2O + NADP+ in the cytosol. 4-aminobenzoate,NADPH:oxygen oxidoreductase (1-hydroxylating, decarboxylating), encoded by BE23_RS23200.
- 4-Aminobenzoate + 2 H+ + NADH + O2 → 4-Aminophenol + CO2 + H2O + NAD+ in the cytosol. 4-aminobenzoate,NADH:oxygen oxidoreductase (1-hydroxylating, decarboxylating), encoded by BE23_RS23200.

Subsystem: Aminobenzoate degradation